# Cardiolipin Biosynthesis CL(16:0/22:5(4Z,7Z,10Z,13Z,16Z)/22:6(4Z,7Z,10Z,13Z,16Z,19Z)/22:5(7Z,10Z,13Z,16Z,19Z)) (SMP0068846, PW069859)

Organism: Mus musculus
Category: Metabolic

## Summary
Cardiolipin (CL) is an important component of the inner mitochondrial membrane where it constitutes about 20% of the total lipid composition. It is essential for the optimal function of numerous enzymes that are involved in mitochondrial energy metabolism (Wikipedia). Cardiolipin biosynthesis occurs mainly in the mitochondria, but there also exists an alternative synthesis route for CDP-diacylglycerol that takes place in the endoplasmic reticulum. This second route may supplement this pathway. All membrane-localized enzymes are coloured dark green in the image. First, dihydroxyacetone phosphate (or glycerone phosphate) from glycolysis is used by the cytosolic enzyme glycerol-3-phosphate dehydrogenase [NAD(+)] to synthesize sn-glycerol 3-phosphate. Second, the mitochondrial outer membrane enzyme glycerol-3-phosphate acyltransferase esterifies an acyl-group to the sn-1 position of sn-glycerol 3-phosphate to form 1-acyl-sn-glycerol 3-phosphate (lysophosphatidic acid or LPA). Third, the enzyme 1-acyl-sn-glycerol-3-phosphate acyltransferase converts LPA into phosphatidic acid (PA or 1,2-diacyl-sn-glycerol 3-phosphate) by esterifying an acyl-group to the sn-2 position of the glycerol backbone. PA is then transferred to the inner mitochondrial membrane to continue cardiolipin synthesis. Fourth, magnesium-dependent phosphatidate cytidylyltransferase catalyzes the conversion of PA into CDP-diacylglycerol. Fifth, CDP-diacylglycerol--glycerol-3-phosphate 3-phosphatidyltransferase synthesizes phosphatidylglycerophosphate (PGP). Sixth, phosphatidylglycerophosphatase and protein-tyrosine phosphatase dephosphorylates PGP to form phosphatidylglycerol (PG). Last, cardiolipin synthase catalyzes the synthesis of cardiolipin by transferring a phosphatidyl group from a second CDP-diacylglycerol to PG. It requires a divalent metal cation cofactor.

## Proteins
Glycerol-3-phosphate acyltransferase 1, mitochondrial (Gpam, Q61586); Phosphatidylglycerophosphatase and protein-tyrosine phosphatase 1 (Ptpmt1, Q66GT5); CDP-diacylglycerol--glycerol-3-phosphate 3-phosphatidyltransferase, mitochondrial (Pgs1, Q8BHF7); Phosphatidate cytidylyltransferase 2 (Cds2, Q99L43); 1-acyl-sn-glycerol-3-phosphate acyltransferase epsilon (Agpat5, Q9D1E8); Cardiolipin synthase (CMP-forming) (Crls1, Q80ZM8); Glycerol-3-phosphate dehydrogenase [NAD(+)], cytoplasmic (Gpd1, P13707)

## Metabolites
CDP-DG(16:0/22:5(4Z,7Z,10Z,13Z,16Z)); CDP-DG(22:6(4Z,7Z,10Z,13Z,16Z,19Z)/22:5(7Z,10Z,13Z,16Z,19Z)); CL(16:0/22:5(4Z,7Z,10Z,13Z,16Z)/22:6(4Z,7Z,10Z,13Z,16Z,19Z)/22:5(7Z,10Z,13Z,16Z,19Z)); Coenzyme A; Cytidine monophosphate; Cytidine triphosphate; Dihydroxyacetone phosphate; Glycerol 3-phosphate; Hydrogen Ion; LPA(16:0/0:0); NAD; NADH; Osbondoyl-CoA; PA(16:0/22:5(4Z,7Z,10Z,13Z,16Z)); PG(16:0/22:5(4Z,7Z,10Z,13Z,16Z)); PGP(16:0/22:5(4Z,7Z,10Z,13Z,16Z)); Palmityl-CoA; Phosphate; Pyrophosphate; Water

## Reactions
1. NADH + Dihydroxyacetone phosphate + Hydrogen Ion => NAD + Glycerol 3-phosphate; catalyst: Glycerol-3-phosphate dehydrogenase [NAD(+)], cytoplasmic (Gpd1)
2. Palmityl-CoA + Glycerol 3-phosphate => Coenzyme A + LPA(16:0/0:0); catalyst: Glycerol-3-phosphate acyltransferase 1, mitochondrial (Gpam)
3. Osbondoyl-CoA + LPA(16:0/0:0) => Coenzyme A + PA(16:0/22:5(4Z,7Z,10Z,13Z,16Z)); catalyst: 1-acyl-sn-glycerol-3-phosphate acyltransferase epsilon (Agpat5)
4. Transport: PA(16:0/22:5(4Z,7Z,10Z,13Z,16Z)) [Mitochondrial Outer Membrane] => PA(16:0/22:5(4Z,7Z,10Z,13Z,16Z)) [Mitochondrial Inner Membrane]
5. PA(16:0/22:5(4Z,7Z,10Z,13Z,16Z)) + Cytidine triphosphate => CDP-DG(16:0/22:5(4Z,7Z,10Z,13Z,16Z)) + Pyrophosphate; catalyst: Phosphatidate cytidylyltransferase 2 (Cds2); EC 2.7.7.41
6. CDP-DG(16:0/22:5(4Z,7Z,10Z,13Z,16Z)) + Glycerol 3-phosphate => Cytidine monophosphate + PGP(16:0/22:5(4Z,7Z,10Z,13Z,16Z)); catalyst: CDP-diacylglycerol--glycerol-3-phosphate 3-phosphatidyltransferase, mitochondrial (Pgs1); EC 2.7.8.5
7. Water + PGP(16:0/22:5(4Z,7Z,10Z,13Z,16Z)) => PG(16:0/22:5(4Z,7Z,10Z,13Z,16Z)) + Phosphate; catalyst: Phosphatidylglycerophosphatase and protein-tyrosine phosphatase 1 (Ptpmt1)
8. PG(16:0/22:5(4Z,7Z,10Z,13Z,16Z)) + CDP-DG(22:6(4Z,7Z,10Z,13Z,16Z,19Z)/22:5(7Z,10Z,13Z,16Z,19Z)) => Cytidine monophosphate + CL(16:0/22:5(4Z,7Z,10Z,13Z,16Z)/22:6(4Z,7Z,10Z,13Z,16Z,19Z)/22:5(7Z,10Z,13Z,16Z,19Z)); catalyst: Cardiolipin synthase (CMP-forming) (Crls1)

## Linked pathways
Glycolysis via Dihydroxyacetone phosphate